Zeatin biosynthesis in Thermus thermophilus (strain HB27 / ATCC BAA-163 / DSM 7039)
Subsystem of Path2Models BMID000000140556, a genome-scale metabolic model of Thermus thermophilus (strain HB27 / ATCC BAA-163 / DSM 7039). It holds 1 reaction and 1 gene.
The model assigns no subsystems; reactions are grouped by the KEGG pathway of their KEGG reaction, so a group may be only a fragment of its pathway. Arrows are two-way because the pipeline did not curate directions.

1. delta2-isopentenyl-diphosphate:tRNA isopentenyltransferase (MNXR59223_i), EC 2.5.1.75, 2.5.1.8
   Dimethylallyl diphosphate + polynucleotide <=> diphosphate(3-) + tRNA containing 6-isopentenyladenosine  (intracellular)
   Genes: TTC0204